Phosphatidylethanolamine Biosynthesis PE(22:0/22:6(5Z,8E,10Z,13Z,15E,19Z)-2OH(7S, 17S)) (SMP0127569, PW129188)

Organism: Homo sapiens
Category: Metabolite Pathway / Metabolic

Summary
Phosphatidylethanolamines (PE) are a class of phospholipids that incorporate a phosphoric acid headgroup into a diacylglycerol backbone. They are the second most abundant phospholipid in eukaryotic cell membranes, and contrary to phosphatidylcholine, it is concentrated with phosphatidylserine in the cell membrane's inner leaflet. In Homo sapiens, there exist two phosphatidylethanolamine biosynthesis pathways. In the visualization, all enzymes that are dark green in colour are membrane-localized. The first pathway synthesizes phosphatidylethanolamine from ethanolamine via the Kennedy pathway. First, the cytosol-localized enzyme choline/ethanolamine kinase catalyzes the conversion of choline into phosphocholine. Second, choline-phosphate cytidylyltransferase, localized to the endoplasmic reticulum membrane, catalyzes the conversion of phosphocholine to CDP-choline. Last, choline/ethanolaminephosphotransferase catalyzes phosphatidylcholine biosynthesis from CDP-choline. It requires either magnesium or manganese ions as cofactors. Phosphatidylethanolamine is also synthesized from phosphatidylserine at the mitochondrial inner membrane by phosphatidylserine decarboxylase. Phosphatidylserine, itself, is synthesized using a base-exchange reaction with phosphatidylcholine. This reaction is catalyzed by phosphatidylserine synthase which is located in the endoplasmic reticulum membrane.

Reactions among these elements
1. Ethanolamine + Adenosine triphosphate => O-Phosphoethanolamine + Adenosine diphosphate + Hydrogen Ion; catalysed by Choline/ethanolamine kinase (CHKA)
2. Cytidine triphosphate + O-Phosphoethanolamine => Pyrophosphate + CDP-ethanolamine; catalysed by Ethanolamine-phosphate cytidylyltransferase (PCYT2)

Proteins
Choline/ethanolamine kinase (CHKB, Q9Y259); Ethanolamine-phosphate cytidylyltransferase (PCYT2, Q99447); PhosphatidylSerine SYnthase; Choline/EthanolaminePhosphoTransferase

Genes in the diagram
CHKA, PTDSS1, PISD, CEPT1

Metabolites
Adenosine diphosphate; Adenosine triphosphate; Carbon dioxide; CDP-ethanolamine; Choline; Cytidine monophosphate; Cytidine triphosphate; Ethanolamine; Hydrogen Ion; L-Serine; O-Phosphoethanolamine; Phosphatidylcholine; Pyrophosphate

References
PMID 22791820, PMID 10893425, PMID 19915674, PMID 1618328, PMID 16554811, PMID 15489334, PMID 9083101, PMID 14702039